Exchange and demand reactions in Enterococcus hirae
Subsystem of 1354.41 (emmamglass/PATHGENN), a genome-scale metabolic model of Enterococcus hirae. It holds 44 reactions.

Boundary reactions, extracellular, both ways: PAN; Mg; K+; L-Valine; L-Proline; Folate; L-Glutamate; L-Cysteine; Thyminose; Phosphate; Fe2+; Ca2+; L-Isoleucine; L-Methionine; L-Histidine; L-Leucine; Na+; L-Tyrosine; Co2+; BIOT; Riboflavin; Mn2+; Nicotinamide; L-Lysine; L-Arginine; Cl-; Pyridoxol; L-Tryptophan; Cytosine; HYXN; L-Alanine; L-Asparagine; L-Aspartate; L-Glutamine; Glycine; L-Phenylalanine; L-Serine; L-Threonine; D-Glucose.
Boundary reactions, cytosol, both ways: Sulfite; H2CO3; NH3; N2.
Boundary reactions, cytosol, leaves the system: Biomass.